A KEGG organism pathway
Organism: Prauserella marina (Prokaryotes > Bacteria > Actinomycetota > Prauserella) (part 3 of 9)
Derived from the reference map by orthology, which does not show that the pathway is active here.

Reaction sequence 30:
Step 2: 3-Methyl-2-oxobutanoic acid <=> 2-Dehydropantoate. 5,10-Methylenetetrahydrofolate + 3-Methyl-2-oxobutanoic acid + H2O <=> Tetrahydrofolate + 2-Dehydropantoate (R01226, EC 2.1.2.11). Catalysed by 3-methyl-2-oxobutanoate hydroxymethyltransferase: BAY61_04595.
Step 3: 2-Dehydropantoate <=> (R)-Pantoate. (R)-Pantoate + NADP+ <=> 2-Dehydropantoate + NADPH + H+ (R02472, EC 1.1.1.169). Catalysed by 2-dehydropantoate 2-reductase: BAY61_23600.
Step 4: New starting compound: L-Aspartate <=> beta-Alanine. L-Aspartate <=> beta-Alanine + CO2 (R00489, EC 4.1.1.11, 4.1.1.15). Catalysed by aspartate 1-decarboxylase: BAY61_22275, BAY61_28900; glutamate decarboxylase: BAY61_14905.
Step 5: (R)-Pantoate + beta-Alanine <=> Pantothenate. ATP + (R)-Pantoate + beta-Alanine <=> AMP + Diphosphate + Pantothenate (R02473, EC 6.3.2.1). Catalysed by pantoate--beta-alanine ligase: BAY61_28905.

Reaction sequence 31:
Step 1: Pantothenate <=> D-4'-Phosphopantothenate. ATP + Pantothenate <=> ADP + D-4'-Phosphopantothenate (R03018, EC 2.7.1.33). Catalysed by type I pantothenate kinase: BAY61_00700; type III pantothenate kinase: BAY61_28895.
Step 2: D-4'-Phosphopantothenate <=> (R)-4'-Phosphopantothenoyl-L-cysteine. CTP + D-4'-Phosphopantothenate + L-Cysteine <=> CMP + Diphosphate + (R)-4'-Phosphopantothenoyl-L-cysteine (R04231, EC 6.3.2.5). Catalysed by phosphopantothenoylcysteine decarboxylase / phosphopantothenate---cysteine ligase: BAY61_19925.
Step 3: (R)-4'-Phosphopantothenoyl-L-cysteine <=> Pantetheine 4'-phosphate. (R)-4'-Phosphopantothenoyl-L-cysteine <=> Pantetheine 4'-phosphate + CO2 (R03269, EC 4.1.1.36). Catalysed by phosphopantothenoylcysteine decarboxylase / phosphopantothenate---cysteine ligase: BAY61_19925.
Step 4: Pantetheine 4'-phosphate <=> Dephospho-CoA. ATP + Pantetheine 4'-phosphate <=> Diphosphate + Dephospho-CoA (R03035, EC 2.7.7.3). Catalysed by pantetheine-phosphate adenylyltransferase: BAY61_06605.
Step 5: Dephospho-CoA <=> CoA. ATP + Dephospho-CoA <=> ADP + CoA (R00130, EC 2.7.1.24). Catalysed by dephospho-CoA kinase: BAY61_21640.

Reaction sequence 32:
Step 1: Pimeloyl-[acyl-carrier protein] <=> 8-Amino-7-oxononanoate. Pimeloyl-[acyl-carrier protein] + L-Alanine <=> 8-Amino-7-oxononanoate + Acyl-carrier protein + CO2 (R10124, EC 2.3.1.47). Catalysed by 8-amino-7-oxononanoate synthase: BAY61_07205.
Step 2: New starting compound: Pimeloyl-CoA <=> 8-Amino-7-oxononanoate. Pimeloyl-CoA + L-Alanine <=> 8-Amino-7-oxononanoate + CoA + CO2 (R03210, EC 2.3.1.47). Catalysed by 8-amino-7-oxononanoate synthase: BAY61_07205.
Step 3: 8-Amino-7-oxononanoate <=> 7,8-Diaminononanoate. S-Adenosyl-L-methionine + 8-Amino-7-oxononanoate <=> S-Adenosyl-4-methylthio-2-oxobutanoate + 7,8-Diaminononanoate (R03231, EC 2.6.1.62). Catalysed by adenosylmethionine---8-amino-7-oxononanoate aminotransferase: BAY61_07980.
Step 4: 7,8-Diaminononanoate <=> Dethiobiotin. ATP + 7,8-Diaminononanoate + CO2 <=> ADP + Orthophosphate + Dethiobiotin (R03182, EC 6.3.3.3). Catalysed by dethiobiotin synthetase: BAY61_07990.
Step 5: Dethiobiotin <=> Biotin. Dethiobiotin + Sulfur donor + 2 S-Adenosyl-L-methionine + 2 e- + 2 H+ <=> Biotin + 2 L-Methionine + 2 5'-Deoxyadenosine (R01078, EC 2.8.1.6). Catalysed by biotin synthase: BAY61_07995.

Reaction sequence 33:
Step 1: Decaprenol phosphate + UDP-N-acetyl-D-glucosamine <=> GlcNAc-pyrophosphoryldecaprenol. UDP-N-acetyl-D-glucosamine + Decaprenol phosphate <=> UMP + GlcNAc-pyrophosphoryldecaprenol (R12075, EC 2.7.8.35). Catalysed by UDP-GlcNAc:undecaprenyl-phosphate/decaprenyl-phosphate GlcNAc-1-phosphate transferase: BAY61_25510.
Step 2: GlcNAc-pyrophosphoryldecaprenol + dTDP-L-rhamnose <=> Rhamnosyl-N-acetyl-glucosaminyl-decaprenyl diphosphate. dTDP-L-rhamnose + GlcNAc-pyrophosphoryldecaprenol <=> dTDP + Rhamnosyl-N-acetyl-glucosaminyl-decaprenyl diphosphate (R12077, EC 2.4.1.289). Catalysed by N-acetylglucosaminyl-diphospho-decaprenol L-rhamnosyltransferase: BAY61_03940.
Step 3: Rhamnosyl-N-acetyl-glucosaminyl-decaprenyl diphosphate + UDP-alpha-D-galactofuranose <=> Glycolipid 3. UDP-alpha-D-galactofuranose + Rhamnosyl-N-acetyl-glucosaminyl-decaprenyl diphosphate <=> UDP + Glycolipid 3 (R12078, EC 2.4.1.287). Catalysed by rhamnopyranosyl-N-acetylglucosaminyl-diphospho-decaprenol beta-1,3/1,4-galactofuranosyltransferase: BAY61_00890.
Step 4: Glycolipid 3 <=> Glycolipid 4. UDP-alpha-D-galactofuranose + Glycolipid 3 <=> UDP + Glycolipid 4 (R12079, EC 2.4.1.287). Catalysed by rhamnopyranosyl-N-acetylglucosaminyl-diphospho-decaprenol beta-1,3/1,4-galactofuranosyltransferase: BAY61_00890.
Step 5: Glycolipid 4 <=> Glycolipid 5. UDP-alpha-D-galactofuranose + Glycolipid 4 <=> UDP + Glycolipid 5 (R12080, EC 2.4.1.288). Catalysed by galactofuranosylgalactofuranosylrhamnosyl-N-acetylglucosaminyl-diphospho-decaprenol beta-1,5/1,6-galactofuranosyltransferase: BAY61_00880.

Reaction sequence 34:
Step 1: L-Glutamate <=> 4-Aminobutanoate. L-Glutamate <=> 4-Aminobutanoate + CO2 (R00261, EC 4.1.1.15). Catalysed by glutamate decarboxylase: BAY61_14905.
Step 2: 4-Aminobutanoate <=> Succinate semialdehyde. 4-Aminobutanoate + 2-Oxoglutarate <=> Succinate semialdehyde + L-Glutamate (R01648, EC 2.6.1.19). Catalysed by 4-aminobutyrate aminotransferase: BAY61_09480, BAY61_25740; 4-aminobutyrate aminotransferase / (S)-3-amino-2-methylpropionate transaminase / 5-aminovalerate transaminase: BAY61_04585.
Step 3: Succinate semialdehyde <=> Succinate. Succinate semialdehyde + NAD+ + H2O <=> Succinate + NADH + H+ (R00713, EC 1.2.1.16). Catalysed by succinate-semialdehyde dehydrogenase / glutarate-semialdehyde dehydrogenase: BAY61_09895, gabD2 (BAY61_10785), gabD (BAY61_14135), BAY61_18845, BAY61_25735. Alternatively: Succinate semialdehyde + NADP+ + H2O <=> Succinate + NADPH + H+ (R00714, EC 1.2.1.16, 1.2.1.79). Catalysed by succinate-semialdehyde dehydrogenase / glutarate-semialdehyde dehydrogenase: BAY61_09895, gabD2, gabD, BAY61_18845, BAY61_25735.

Reaction sequence 35:
Step 1: L-Methionine <=> S-Adenosyl-L-methionine. Orthophosphate + Diphosphate + S-Adenosyl-L-methionine <=> ATP + L-Methionine + H2O (R00177, EC 2.5.1.6). Catalysed by S-adenosylmethionine synthetase: BAY61_07630, BAY61_19920, BAY61_22790.
Step 2: S-Adenosyl-L-methionine <=> S-Adenosyl-L-homocysteine. S-Adenosyl-L-methionine + DNA cytosine <=> S-Adenosyl-L-homocysteine + 5-Methylcytosine in DNA (R04858, EC 2.1.1.37). Catalysed by DNA (cytosine-5)-methyltransferase 1: BAY61_00095, BAY61_01365.
Step 3: S-Adenosyl-L-homocysteine <=> L-Homocysteine. S-Adenosyl-L-homocysteine + H2O <=> Adenosine + L-Homocysteine (R00192, EC 3.13.2.1). Catalysed by adenosylhomocysteinase: BAY61_22775, BAY61_26205.
Step 4: L-Serine + L-Homocysteine <=> L-Cystathionine. L-Serine + L-Homocysteine <=> L-Cystathionine + H2O (R01290, EC 4.2.1.22). Catalysed by cystathionine beta-synthase: BAY61_26710.

Reaction sequence 36:
Step 1: IMP <=> N6-(1,2-Dicarboxyethyl)-AMP. GTP + IMP + L-Aspartate <=> GDP + Orthophosphate + N6-(1,2-Dicarboxyethyl)-AMP (R01135, EC 6.3.4.4). Catalysed by adenylosuccinate synthase: BAY61_30705.
Step 2: N6-(1,2-Dicarboxyethyl)-AMP <=> AMP. N6-(1,2-Dicarboxyethyl)-AMP <=> Fumarate + AMP (R01083, EC 4.3.2.2). Catalysed by adenylosuccinate lyase: BAY61_30620.
Step 3: AMP <=> ADP. ATP + AMP <=> 2 ADP (R00127, EC 2.7.4.3). Catalysed by adenylate kinase: BAY61_02850.
Step 4: ADP <=> ATP. ATP + NDP <=> ADP + Nucleoside triphosphate (R00331, EC 2.7.4.6). Catalysed by nucleoside-diphosphate kinase: BAY61_08805.

Reaction sequence 37:
Step 1: beta-D-Glucose 6-phosphate <=> D-Glucono-1,5-lactone 6-phosphate. Reaction R02736 (BAY61_19755), as in step 1 of reaction sequence 3.
Step 2: D-Glucono-1,5-lactone 6-phosphate <=> 6-Phospho-D-gluconate. Reaction R02035 (BAY61_19765), as in step 2 of reaction sequence 3.
Step 3: 6-Phospho-D-gluconate <=> 2-Dehydro-3-deoxy-6-phospho-D-gluconate. 6-Phospho-D-gluconate <=> 2-Dehydro-3-deoxy-6-phospho-D-gluconate + H2O (R02036, EC 4.2.1.12). Catalysed by phosphogluconate dehydratase: BAY61_23725.
Step 4: 2-Dehydro-3-deoxy-6-phospho-D-gluconate <=> D-Glyceraldehyde 3-phosphate + Pyruvate (R05605, EC 4.1.2.14). Catalysed by 2-dehydro-3-deoxyphosphogluconate aldolase / (4S)-4-hydroxy-2-oxoglutarate aldolase: BAY61_13510, BAY61_16485, BAY61_18855, BAY61_23730.

Reaction sequence 38:
Step 1: Sulfate <=> Adenylyl sulfate. ATP + Sulfate <=> Diphosphate + Adenylyl sulfate (R00529, EC 2.7.7.4). Catalysed by bifunctional enzyme CysN/CysC: BAY61_27575; sulfate adenylyltransferase subunit 1: BAY61_09020; sulfate adenylyltransferase subunit 2: BAY61_09025, BAY61_27580.
Step 2: Adenylyl sulfate <=> 3'-Phosphoadenylyl sulfate. ATP + Adenylyl sulfate <=> ADP + 3'-Phosphoadenylyl sulfate (R00509, EC 2.7.1.25). Catalysed by bifunctional enzyme CysN/CysC: BAY61_27575.
Step 3: 3'-Phosphoadenylyl sulfate <=> Sulfite. Thioredoxin + 3'-Phosphoadenylyl sulfate <=> Thioredoxin disulfide + Sulfite + Adenosine 3',5'-bisphosphate (R02021, EC 1.8.4.8). Catalysed by phosphoadenosine phosphosulfate reductase: BAY61_09030.
Step 4: Sulfite <=> Hydrogen sulfide. Hydrogen sulfide + 6 Oxidized ferredoxin + 3 H2O <=> Sulfite + 6 Reduced ferredoxin + 6 H+ (R00859, EC 1.8.7.1). Catalysed by sulfite reductase (ferredoxin): BAY61_09035.

Reaction sequence 39:
Step 1: Glycine + Lipoylprotein <=> [Protein]-S8-aminomethyldihydrolipoyllysine + CO2 (R03425, EC 1.4.4.2). Catalysed by glycine cleavage system P protein (glycine dehydrogenase): BAY61_09265.
Step 2: [Protein]-S8-aminomethyldihydrolipoyllysine + Tetrahydrofolate <=> Dihydrolipoylprotein + 5,10-Methylenetetrahydrofolate + Ammonia (R04125, EC 2.1.2.10). Catalysed by glycine cleavage system T protein (aminomethyltransferase): BAY61_09270.
Step 3: Dihydrolipoylprotein <=> Lipoylprotein. Dihydrolipoylprotein + NAD+ <=> Lipoylprotein + NADH + H+ (R03815, EC 1.8.1.4). Catalysed by dihydrolipoyl dehydrogenase: BAY61_07460, BAY61_08135, BAY61_14600.
Step 4: From the substrate of step 2: Glycine + Tetrahydrofolate <=> Ammonia + 5,10-Methylenetetrahydrofolate. Glycine + Tetrahydrofolate + NAD+ <=> 5,10-Methylenetetrahydrofolate + Ammonia + CO2 + NADH + H+ (R01221, EC 1.4.1.27). Catalysed by glycine cleavage system P protein (glycine dehydrogenase): BAY61_09265; dihydrolipoyl dehydrogenase: BAY61_07460, BAY61_08135, BAY61_14600; glycine cleavage system T protein (aminomethyltransferase): BAY61_09270; glycine cleavage system H protein: BAY61_09275, BAY61_17270.

Reaction sequence 40:
Step 1: D-Galactose <=> alpha-D-Galactose (R10619, EC 5.1.3.3). Catalysed by aldose 1-epimerase: BAY61_27765.
Step 2: alpha-D-Galactose <=> alpha-D-Galactose 1-phosphate. ATP + alpha-D-Galactose <=> ADP + alpha-D-Galactose 1-phosphate (R01092, EC 2.7.1.6). Catalysed by galactokinase: BAY61_23485.
Step 3: alpha-D-Galactose 1-phosphate + UDP-glucose <=> UDP-alpha-D-galactose + D-Glucose 1-phosphate. UDP-glucose + alpha-D-Galactose 1-phosphate <=> D-Glucose 1-phosphate + UDP-alpha-D-galactose (R00955, EC 2.7.7.12). Catalysed by UDPglucose--hexose-1-phosphate uridylyltransferase: BAY61_27405.
Step 4: UDP-alpha-D-galactose <=> UDP-glucose. UDP-glucose <=> UDP-alpha-D-galactose (R00291, EC 5.1.3.2). Catalysed by UDP-glucose 4-epimerase: BAY61_01945, BAY61_11765, BAY61_16340, BAY61_23490, BAY61_27855.

Reaction sequence 41:
Step 1: Catechol <=> cis,cis-Muconate. Catechol + Oxygen <=> cis,cis-Muconate (R00817, EC 1.13.11.1). Catalysed by catechol 1,2-dioxygenase: BAY61_14265.
Step 2: cis,cis-Muconate <=> (S)-5-Oxo-2,5-dihydrofuran-2-acetate (R06989, EC 5.5.1.1). Catalysed by muconate cycloisomerase: BAY61_08090.
Step 3: (S)-5-Oxo-2,5-dihydrofuran-2-acetate <=> 2-Oxo-2,3-dihydrofuran-5-acetate (R06990, EC 5.3.3.4). Catalysed by muconolactone D-isomerase: BAY61_14270.
Step 4: 2-Oxo-2,3-dihydrofuran-5-acetate <=> 3-Oxoadipate. 2-Oxo-2,3-dihydrofuran-5-acetate + H2O <=> 3-Oxoadipate (R02991, EC 3.1.1.24). Catalysed by 3-oxoadipate enol-lactonase: BAY61_09160, BAY61_25635.

Reaction sequence 42:
Step 1: 3-Methyl-2-oxobutanoic acid + Acetyl-CoA <=> alpha-Isopropylmalate. alpha-Isopropylmalate + CoA <=> Acetyl-CoA + 3-Methyl-2-oxobutanoic acid + H2O (R01213, EC 2.3.3.13). Catalysed by 2-isopropylmalate synthase: BAY61_29390.
Step 2: alpha-Isopropylmalate => (2R,3S)-3-Isopropylmalate. alpha-Isopropylmalate <=> 2-Isopropylmaleate + H2O (R03968, EC 4.2.1.33). Catalysed by 3-isopropylmalate/(R)-2-methylmalate dehydratase large subunit: BAY61_06390; 3-isopropylmalate/(R)-2-methylmalate dehydratase small subunit: BAY61_06395. Then: (2R,3S)-3-Isopropylmalate <=> 2-Isopropylmaleate + H2O (R04001, EC 4.2.1.33). Catalysed by 3-isopropylmalate/(R)-2-methylmalate dehydratase large subunit: BAY61_06390; 3-isopropylmalate/(R)-2-methylmalate dehydratase small subunit: BAY61_06395.
Step 3: (2R,3S)-3-Isopropylmalate <=> 4-Methyl-2-oxopentanoate. (2R,3S)-3-Isopropylmalate + NAD+ <=> (2S)-2-Isopropyl-3-oxosuccinate + NADH + H+ (R04426, EC 1.1.1.85). Catalysed by 3-isopropylmalate dehydrogenase: BAY61_06345. Then: 4-Methyl-2-oxopentanoate + CO2 <=> (2S)-2-Isopropyl-3-oxosuccinate (R01652). Non-enzymatic.

Reaction sequence 43 (genes listed for only part of it):
Step 1: Acetyl-CoA <=> Malonyl-CoA. ATP + Acetyl-CoA + HCO3- <=> ADP + Orthophosphate + Malonyl-CoA (R00742, EC 6.4.1.2). Catalysed by acetyl-CoA carboxylase, biotin carboxylase subunit: BAY61_01500; acetyl-CoA carboxylase biotin carboxyl carrier protein: BAY61_26055; acetyl-CoA/propionyl-CoA/long-chain acyl-CoA carboxylase, biotin carboxylase, biotin carboxyl carrier protein: BAY61_03715; acetyl-CoA/propionyl-CoA carboxylase carboxyl transferase subunit: BAY61_07305.
Step 2: Malonyl-CoA <=> Malonyl-[acyl-carrier protein]. Malonyl-CoA + Acyl-carrier protein <=> CoA + Malonyl-[acyl-carrier protein] (R01626, EC 2.3.1.39). Catalysed by [acyl-carrier-protein] S-malonyltransferase: BAY61_07325.
Step 3: From the substrate of step 1: Acetyl-CoA <=> Acetyl-[acyl-carrier protein]. Reaction R01624. No gene is listed for this step.
Step 4: Acetyl-[acyl-carrier protein] + Malonyl-[acyl-carrier protein] <=> Acetoacetyl-[acp]. Acetyl-[acyl-carrier protein] + Malonyl-[acyl-carrier protein] <=> Acetoacetyl-[acp] + CO2 + Acyl-carrier protein (R04355, EC 2.3.1.179). Catalysed by 3-oxoacyl-[acyl-carrier-protein] synthase II: BAY61_07310, BAY61_19490, BAY61_29825.
* Alternative to steps 3-4: Acetyl-CoA + Malonyl-[acyl-carrier protein] <=> Acetoacetyl-[acp]. Acetyl-CoA + Malonyl-[acyl-carrier protein] <=> Acetoacetyl-[acp] + CoA + CO2 (R10707, EC 2.3.1.180). Catalysed by 3-oxoacyl-[acyl-carrier-protein] synthase III: BAY61_01210, BAY61_07320, BAY61_07795, BAY61_19475, BAY61_19480.

Reaction sequence 44:
Step 1: D-Glucose 1-phosphate <=> dTDP-glucose. dTTP + D-Glucose 1-phosphate <=> Diphosphate + dTDP-glucose (R02328, EC 2.7.7.24). Catalysed by glucose-1-phosphate thymidylyltransferase: BAY61_02380.
Step 2: dTDP-glucose <=> dTDP-4-oxo-6-deoxy-D-glucose. dTDP-glucose <=> dTDP-4-oxo-6-deoxy-D-glucose + H2O (R06513, EC 4.2.1.46). Catalysed by dTDP-glucose 4,6-dehydratase: BAY61_03905.
Step 3: dTDP-4-oxo-6-deoxy-D-glucose <=> dTDP-4-dehydro-beta-L-rhamnose (R06514, EC 5.1.3.13). Catalysed by dTDP-4-dehydrorhamnose 3,5-epimerase: BAY61_02300.
Step 4: dTDP-4-dehydro-beta-L-rhamnose <=> dTDP-L-rhamnose. dTDP-L-rhamnose + NADP+ <=> dTDP-4-dehydro-beta-L-rhamnose + NADPH + H+ (R02777, EC 1.1.1.133). Catalysed by dTDP-4-dehydrorhamnose reductase: BAY61_03910.

Reaction sequence 45:
Step 1: Octanoyl-[acp] <=> [Lipoyl-carrier protein E2]-N6-octanoyl-L-lysine. Octanoyl-[acp] + Lipoyl-carrier protein E2 <=> [Lipoyl-carrier protein E2]-N6-octanoyl-L-lysine + Acyl-carrier protein (R12427, EC 2.3.1.181). Catalysed by lipoyl(octanoyl) transferase: BAY61_07440.
Step 2: [Lipoyl-carrier protein E2]-N6-octanoyl-L-lysine <=> Enzyme N6-(dihydrolipoyl)lysine. [Lipoyl-carrier protein E2]-N6-octanoyl-L-lysine + [Fe-S] cluster scaffold protein carrying a [4Fe-4S]2+ cluster + 2 S-Adenosyl-L-methionine + 2 Reduced [2Fe-2S] ferredoxin + 8 H+ <=> Enzyme N6-(dihydrolipoyl)lysine + [Fe-S] cluster scaffold protein + 2 Hydrogen sulfide + 4 Fe2+ + 2 L-Methionine + 2 5'-Deoxyadenosine + 2 Oxidized [2Fe-2S] ferredoxin (R12423, EC 2.8.1.8). Catalysed by lipoyl synthase: BAY61_07415.
Step 3: From the substrate of step 1: Octanoyl-[acp] <=> [Glycine cleavage system H]-N6-octanoyl-L-lysine. Octanoyl-[acp] + Glycine cleavage system H <=> [Glycine cleavage system H]-N6-octanoyl-L-lysine + Acyl-carrier protein (R12428, EC 2.3.1.181). Catalysed by lipoyl(octanoyl) transferase: BAY61_07440.
Step 4: [Glycine cleavage system H]-N6-octanoyl-L-lysine <=> Dihydrolipoylprotein. [Glycine cleavage system H]-N6-octanoyl-L-lysine + [Fe-S] cluster scaffold protein carrying a [4Fe-4S]2+ cluster + 2 S-Adenosyl-L-methionine + 2 Reduced [2Fe-2S] ferredoxin + 8 H+ <=> Dihydrolipoylprotein + [Fe-S] cluster scaffold protein + 2 Hydrogen sulfide + 4 Fe2+ + 2 L-Methionine + 2 5'-Deoxyadenosine + 2 Oxidized [2Fe-2S] ferredoxin (R12424, EC 2.8.1.8). Catalysed by lipoyl synthase: BAY61_07415.

Reaction sequence 46:
Step 1: L-Ornithine <=> L-Glutamate 5-semialdehyde. L-Ornithine + 2-Oxoglutarate <=> L-Glutamate 5-semialdehyde + L-Glutamate (R00667, EC 2.6.1.13). Catalysed by ornithine--oxo-acid transaminase: BAY61_11425.
Step 2: L-Glutamate 5-semialdehyde <=> (S)-1-Pyrroline-5-carboxylate. L-Glutamate 5-semialdehyde <=> (S)-1-Pyrroline-5-carboxylate + H2O (R03314). Non-enzymatic.
Step 3: (S)-1-Pyrroline-5-carboxylate <=> L-Proline. L-Proline + NAD+ <=> (S)-1-Pyrroline-5-carboxylate + NADH + H+ (R01248, EC 1.5.1.2). Catalysed by pyrroline-5-carboxylate reductase: BAY61_01935. Alternatively: L-Proline + NADP+ <=> (S)-1-Pyrroline-5-carboxylate + NADPH + H+ (R01251, EC 1.5.1.2). Catalysed by pyrroline-5-carboxylate reductase: BAY61_01935.
Step 4: L-Proline <=> (S)-1-Pyrroline-5-carboxylate. L-Proline + Quinone <=> (S)-1-Pyrroline-5-carboxylate + Hydroquinone (R01253, EC 1.5.5.2). Catalysed by proline dehydrogenase: BAY61_30075.

Reaction sequence 47:
Step 1: 3-Phospho-D-glycerate <=> 3-Phosphonooxypyruvate. 3-Phospho-D-glycerate + NAD+ <=> 3-Phosphonooxypyruvate + NADH + H+ (R01513, EC 1.1.1.95). Catalysed by D-3-phosphoglycerate dehydrogenase / 2-oxoglutarate reductase: BAY61_06335, BAY61_28760.
Step 2: 3-Phosphonooxypyruvate <=> O-Phospho-L-serine. O-Phospho-L-serine + 2-Oxoglutarate <=> 3-Phosphonooxypyruvate + L-Glutamate (R04173, EC 2.6.1.52). Catalysed by phosphoserine aminotransferase: BAY61_27830.
Step 3: O-Phospho-L-serine <=> L-Serine. O-Phospho-L-serine + H2O <=> L-Serine + Orthophosphate (R00582, EC 3.1.3.3). Catalysed by phosphoserine phosphatase: BAY61_25305.

Reaction sequence 48:
Step 1: L-Glutamate <=> L-Glutamyl 5-phosphate. ATP + L-Glutamate <=> ADP + L-Glutamyl 5-phosphate (R00239, EC 2.7.2.11). Catalysed by glutamate 5-kinase: BAY61_08865.
Step 2: L-Glutamyl 5-phosphate <=> L-Glutamate 5-semialdehyde. L-Glutamate 5-semialdehyde + Orthophosphate + NADP+ <=> L-Glutamyl 5-phosphate + NADPH + H+ (R03313, EC 1.2.1.41). Catalysed by glutamate-5-semialdehyde dehydrogenase: BAY61_24460.
Step 3: L-Glutamate 5-semialdehyde <=> (S)-1-Pyrroline-5-carboxylate. L-Glutamate 5-semialdehyde <=> (S)-1-Pyrroline-5-carboxylate + H2O (R03314). Non-enzymatic.
Step 4: (S)-1-Pyrroline-5-carboxylate <=> L-Proline. Reaction R01251 (BAY61_01935), as in step 3 of reaction sequence 46.

Reaction sequence 49:
Step 1: Propanoyl-CoA <=> (S)-Methylmalonyl-CoA. ATP + Propanoyl-CoA + HCO3- <=> ADP + Orthophosphate + (S)-Methylmalonyl-CoA (R01859, EC 6.4.1.3). Catalysed by acetyl-CoA/propionyl-CoA/long-chain acyl-CoA carboxylase, biotin carboxylase, biotin carboxyl carrier protein: BAY61_03715; acetyl-CoA/propionyl-CoA carboxylase carboxyl transferase subunit: BAY61_07305; propionyl-CoA/long-chain acyl-CoA carboxylase carboxyl transferase subunit: BAY61_03770; acyl-CoA carboxylase epsilon subunit: BAY61_03765.
Step 2: (S)-Methylmalonyl-CoA <=> (R)-Methylmalonyl-CoA. (R)-Methylmalonyl-CoA <=> (S)-Methylmalonyl-CoA (R02765, EC 5.1.99.1). Catalysed by methylmalonyl-CoA/ethylmalonyl-CoA epimerase: BAY61_24420, BAY61_24640, BAY61_24655, BAY61_24680.
Step 3: (R)-Methylmalonyl-CoA <=> Succinyl-CoA (R00833, EC 5.4.99.2). Catalysed by methylmalonyl-CoA mutase: BAY61_03625, BAY61_03630.

Reaction sequence 50:
Step 1: Nitrate <=> Nitrite. Nitrite + Acceptor + H2O <=> Nitrate + Reduced acceptor (R00798, EC 1.7.99.-). Catalysed by assimilatory nitrate reductase electron transfer subunit: BAY61_04320; nitrate reductase / nitrite oxidoreductase, alpha subunit: BAY61_15225; nitrate reductase / nitrite oxidoreductase, beta subunit: BAY61_15220; assimilatory nitrate reductase catalytic subunit: BAY61_04315; nitrate reductase gamma subunit: BAY61_15210. Alternatively: Nitrate + Hydroquinone <=> Nitrite + Quinone + H2O (R09497, EC 1.7.5.1). Catalysed by nitrate reductase / nitrite oxidoreductase, alpha subunit: BAY61_15225; nitrate reductase / nitrite oxidoreductase, beta subunit: BAY61_15220; nitrate reductase gamma subunit: BAY61_15210.
Step 2: Nitrite <=> Ammonia. Ammonia + 3 NAD+ + 2 H2O <=> Nitrite + 3 NADH + 3 H+ (R00787, EC 1.7.1.15). Catalysed by nitrite reductase (NADH) large subunit: BAY61_04330; nitrite reductase (NADH) small subunit: BAY61_04335.

Reaction sequence 51:
Step 1: Pyruvate + Thiamin diphosphate => 2-(alpha-Hydroxyethyl)thiamine diphosphate. Pyruvate + Thiamin diphosphate <=> 2-(alpha-Hydroxyethyl)thiamine diphosphate + CO2 (R00014, EC 1.2.4.1, 2.2.1.6). Catalysed by pyruvate dehydrogenase E1 component subunit alpha: BAY61_14605; pyruvate dehydrogenase E1 component subunit beta: BAY61_14610; pyruvate dehydrogenase E1 component: BAY61_07340; acetolactate synthase I/II/III large subunit: BAY61_06315, BAY61_11610, BAY61_12470, BAY61_12515, BAY61_20280, BAY61_25755; acetolactate synthase I/III small subunit: BAY61_06320.
Step 2: 2-(alpha-Hydroxyethyl)thiamine diphosphate + Enzyme N6-(lipoyl)lysine <=> [Dihydrolipoyllysine-residue acetyltransferase] S-acetyldihydrolipoyllysine + Thiamin diphosphate (R03270, EC 1.2.4.1). Catalysed by pyruvate dehydrogenase E1 component subunit alpha: BAY61_14605; pyruvate dehydrogenase E1 component subunit beta: BAY61_14610; pyruvate dehydrogenase E1 component: BAY61_07340.
Step 3: [Dihydrolipoyllysine-residue acetyltransferase] S-acetyldihydrolipoyllysine => Acetyl-CoA + Enzyme N6-(dihydrolipoyl)lysine. Acetyl-CoA + Enzyme N6-(dihydrolipoyl)lysine <=> CoA + [Dihydrolipoyllysine-residue acetyltransferase] S-acetyldihydrolipoyllysine (R02569, EC 2.3.1.12). Catalysed by pyruvate dehydrogenase E2 component (dihydrolipoyllysine-residue acetyltransferase): BAY61_07455, BAY61_07555, BAY61_14615, BAY61_29995.
* Alternative to steps 1-3: Pyruvate <=> Acetyl-CoA. Pyruvate + CoA + NAD+ <=> Acetyl-CoA + CO2 + NADH + H+ (R00209, EC 1.2.1.104). Catalysed by pyruvate dehydrogenase E1 component subunit alpha: BAY61_14605; pyruvate dehydrogenase E1 component subunit beta: BAY61_14610; pyruvate dehydrogenase E1 component: BAY61_07340; dihydrolipoyl dehydrogenase: BAY61_07460, BAY61_08135, BAY61_14600; pyruvate dehydrogenase E2 component (dihydrolipoyllysine-residue acetyltransferase): BAY61_07455, BAY61_07555, BAY61_14615, BAY61_29995. Alternatively: 2 Reduced ferredoxin + Acetyl-CoA + CO2 + 2 H+ <=> 2 Oxidized ferredoxin + Pyruvate + CoA (R01196, EC 1.2.7.11). Catalysed by 2-oxoglutarate/2-oxoacid ferredoxin oxidoreductase subunit alpha: BAY61_02245; 2-oxoglutarate/2-oxoacid ferredoxin oxidoreductase subunit beta: BAY61_02240.
Step 4: Enzyme N6-(dihydrolipoyl)lysine <=> Enzyme N6-(lipoyl)lysine. Reaction R07618 (BAY61_07460, BAY61_08135, BAY61_14600), as in step 6 of reaction sequence 2.

Reaction sequence 52:
Step 1: Phosphatidylethanolamine <=> Phosphatidyl-N-methylethanolamine. S-Adenosyl-L-methionine + Phosphatidylethanolamine <=> S-Adenosyl-L-homocysteine + Phosphatidyl-N-methylethanolamine (R02056, EC 2.1.1.17). Catalysed by phosphatidylethanolamine/phosphatidyl-N-methylethanolamine N-methyltransferase: BAY61_15510.
Step 2: Phosphatidyl-N-methylethanolamine <=> Phosphatidyl-N-dimethylethanolamine. S-Adenosyl-L-methionine + Phosphatidyl-N-methylethanolamine <=> S-Adenosyl-L-homocysteine + Phosphatidyl-N-dimethylethanolamine (R03424, EC 2.1.1.71). Catalysed by phosphatidylethanolamine/phosphatidyl-N-methylethanolamine N-methyltransferase: BAY61_15510.
Step 3: Phosphatidyl-N-dimethylethanolamine <=> Phosphatidylcholine. S-Adenosyl-L-methionine + Phosphatidyl-N-dimethylethanolamine <=> S-Adenosyl-L-homocysteine + Phosphatidylcholine (R01320, EC 2.1.1.71). Catalysed by phosphatidylethanolamine/phosphatidyl-N-methylethanolamine N-methyltransferase: BAY61_15510.

Reaction sequence 53:
Step 1: Phosphatidate <=> CDP-diacylglycerol. CTP + Phosphatidate <=> Diphosphate + CDP-diacylglycerol (R01799, EC 2.7.7.41). Catalysed by phosphatidate cytidylyltransferase: BAY61_07065.
Step 2: CDP-diacylglycerol <=> Phosphatidylserine. CDP-diacylglycerol + L-Serine <=> CMP + Phosphatidylserine (R01800, EC 2.7.8.8). Catalysed by CDP-diacylglycerol---serine O-phosphatidyltransferase: BAY61_28220.
Step 3: Phosphatidylserine <=> Phosphatidylethanolamine. Phosphatidylserine <=> Phosphatidylethanolamine + CO2 (R02055, EC 4.1.1.65). Catalysed by phosphatidylserine decarboxylase: BAY61_28215.

Reaction sequence 54 (genes listed for only part of it):
Step 1: D-Glucose 1-phosphate <=> UDP-glucose. UTP + D-Glucose 1-phosphate <=> Diphosphate + UDP-glucose (R00289, EC 2.7.7.9). Catalysed by UTP--glucose-1-phosphate uridylyltransferase: BAY61_27365.
Step 2: UDP-glucose <=> Amylose. UDP-glucose + Amylose <=> UDP + Amylose (R00292, EC 2.4.1.11). Catalysed by glycogen synthase: BAY61_24085.
Step 3: From the substrate of step 1: D-Glucose 1-phosphate <=> ADP-glucose. Reaction R00948. No gene is listed for this step.
Step 4: ADP-glucose <=> Amylose. Reaction R02421. No gene is listed for this step.
Step 5: Amylose <=> Starch (R02110, EC 2.4.1.18). Catalysed by 1,4-alpha-glucan branching enzyme: BAY61_24075.

Reaction sequence 55:
Step 1: D-Fructose 6-phosphate <=> D-Mannose 6-phosphate. D-Mannose 6-phosphate <=> D-Fructose 6-phosphate (R00772, EC 5.3.1.8). Catalysed by mannose-6-phosphate isomerase: BAY61_24385, BAY61_26235.
Step 2: D-Mannose 6-phosphate <=> D-Mannose 1-phosphate (R01818, EC 5.4.2.8). Catalysed by phosphomannomutase: BAY61_03590, BAY61_26250.
Step 3: D-Mannose 1-phosphate <=> GDP-mannose. GTP + D-Mannose 1-phosphate <=> Diphosphate + GDP-mannose (R00885, EC 2.7.7.13). Catalysed by mannose-1-phosphate guanylyltransferase: BAY61_03950.

Reaction sequence 56 (genes listed for only part of it):
Step 1: Acetyl-CoA <=> Pyruvate. Reaction R01196 (BAY61_02245, BAY61_02240), as in the alternative to steps 1-3 of reaction sequence 51.
Step 2: Pyruvate <=> Phosphoenolpyruvate. ATP + Pyruvate + Orthophosphate <=> AMP + Phosphoenolpyruvate + Diphosphate (R00206, EC 2.7.9.1). Catalysed by pyruvate, orthophosphate dikinase: BAY61_19175.
Step 3: Phosphoenolpyruvate <=> Oxaloacetate. Reaction R00345. No gene is listed for this step.
* Alternative to steps 2-3: Pyruvate <=> Oxaloacetate. ATP + Pyruvate + HCO3- <=> ADP + Orthophosphate + Oxaloacetate (R00344, EC 6.4.1.1). Catalysed by pyruvate carboxylase: BAY61_06495.
Step 4: Oxaloacetate <=> (S)-Malate. Reaction R00342 (BAY61_10475, BAY61_15355), as in step 10 of reaction sequence 2.
Step 5: (S)-Malate <=> Fumarate. Reaction R01082 (BAY61_11050, aspA), as in step 9 of reaction sequence 2.
Step 6: Fumarate <=> Succinate. Reaction R02164 (BAY61_03450, BAY61_12345, sdhA, BAY61_23710, BAY61_03445, BAY61_18910, BAY61_23705, BAY61_03460, BAY61_18920, BAY61_03455), as in step 8 of reaction sequence 2.
Step 7: Succinate <=> Succinyl-CoA. Reaction R00405 (BAY61_03240, BAY61_23655, BAY61_03235, BAY61_23650), as in step 7 of reaction sequence 2.
Step 8: Succinyl-CoA <=> 2-Oxoglutarate. Reaction R01197 (BAY61_02245, BAY61_02240), as in the alternative to steps 4-5 of reaction sequence 2.
Step 9: 2-Oxoglutarate <=> Isocitrate. Reaction R00267 (BAY61_03335), as in step 3 of reaction sequence 2.
Step 10: Isocitrate <=> cis-Aconitate. Reaction R01900 (BAY61_17150), as in step 2 of reaction sequence 2.
Step 11: cis-Aconitate <=> Citrate. Reaction R01325 (BAY61_17150), as in step 2 of reaction sequence 2.
Step 12: Citrate <=> (3S)-Citryl-CoA. Reaction R01322. No gene is listed for this step.
Step 13: (3S)-Citryl-CoA <=> Oxaloacetate + Acetyl-CoA. Reaction R00354. No gene is listed for this step.

Reaction sequence 57:
Step 1: Uroporphyrinogen III <=> Precorrin 2. Reaction R03194 (BAY61_17295, BAY61_02000), as in step 6 of reaction sequence 15.
Step 2: Precorrin 2 <=> Precorrin 3A. S-Adenosyl-L-methionine + Precorrin 2 <=> S-Adenosyl-L-homocysteine + Precorrin 3A + H+ (R03948, EC 2.1.1.130). Catalysed by precorrin-2 C20-methyltransferase / precorrin-3B C17-methyltransferase: BAY61_06070.
Step 3: Precorrin 3A <=> Precorrin 3B. Precorrin 3A + Oxygen + NADH + H+ <=> Precorrin 3B + NAD+ + H2O (R05217, EC 1.14.13.83). Catalysed by precorrin-3B synthase: BAY61_06060.
Step 4: Precorrin 3B <=> Precorrin 4. S-Adenosyl-L-methionine + Precorrin 3B <=> S-Adenosyl-L-homocysteine + Precorrin 4 (R05180, EC 2.1.1.131). Catalysed by precorrin-2 C20-methyltransferase / precorrin-3B C17-methyltransferase: BAY61_06070.
Step 5: Precorrin 4 <=> Precorrin 5. S-Adenosyl-L-methionine + Precorrin 4 <=> S-Adenosyl-L-homocysteine + Precorrin 5 (R05181, EC 2.1.1.133). Catalysed by precorrin-4/cobalt-precorrin-4 C11-methyltransferase: BAY61_06090.
Step 6: Precorrin 5 <=> Precorrin 6X. Precorrin 6X + Acetate + S-Adenosyl-L-homocysteine <=> Precorrin 5 + S-Adenosyl-L-methionine + H2O (R05219, EC 2.1.1.152). Catalysed by precorrin-6A synthase: BAY61_18585.
Step 7: Precorrin 6X <=> Precorrin 6Y. Precorrin 6Y + NADP+ <=> Precorrin 6X + NADPH + H+ (R05150, EC 1.3.1.54). Catalysed by precorrin-6A/cobalt-precorrin-6A reductase: BAY61_06080.
Step 8: Precorrin 6Y <=> Precorrin 8X. 2 S-Adenosyl-L-methionine + Precorrin 6Y <=> 2 S-Adenosyl-L-homocysteine + Precorrin 8X + CO2 (R05149, EC 2.1.1.132). Catalysed by precorrin-6B C5,15-methyltransferase / cobalt-precorrin-6B C5,C15-methyltransferase: BAY61_06095.
Step 9: Precorrin 8X <=> Hydrogenobyrinate (R05177, EC 5.4.99.61). Catalysed by precorrin-8X/cobalt-precorrin-8 methylmutase: cobH (BAY61_06065).
Step 10: Hydrogenobyrinate <=> Hydrogenobyrinate a,c diamide. Hydrogenobyrinate + 2 L-Glutamine + 2 ATP + 2 H2O <=> Hydrogenobyrinate a,c diamide + 2 Orthophosphate + 2 L-Glutamate + 2 ADP (R05224, EC 6.3.5.9). Catalysed by cobyrinic acid a,c-diamide synthase: BAY61_06110.
Step 11: Hydrogenobyrinate a,c diamide <=> Cob(II)yrinate a,c diamide. Hydrogenobyrinate a,c diamide + Cobalt ion + ATP + H2O <=> Cob(II)yrinate a,c diamide + Orthophosphate + ADP + H+ (R05227, EC 6.6.1.2). Catalysed by cobaltochelatase CobN: BAY61_06055.

Reaction sequence 58 (genes listed for only part of it):
Step 1: GTP <=> Formamidopyrimidine nucleoside triphosphate. GTP + H2O <=> Formamidopyrimidine nucleoside triphosphate (R00428, EC 3.5.4.16). Catalysed by GTP cyclohydrolase IA: BAY61_28950.
Step 2: Formamidopyrimidine nucleoside triphosphate <=> 2,5-Diaminopyrimidine nucleoside triphosphate. Formamidopyrimidine nucleoside triphosphate + H2O <=> 2,5-Diaminopyrimidine nucleoside triphosphate + Formate (R05046, EC 3.5.4.16). Catalysed by GTP cyclohydrolase IA: BAY61_28950.
Step 3: 2,5-Diaminopyrimidine nucleoside triphosphate <=> 2,5-Diamino-6-(5'-triphosphoryl-3',4'-trihydroxy-2'-oxopentyl)-amino-4-oxopyrimidine (R05048, EC 3.5.4.16). Catalysed by GTP cyclohydrolase IA: BAY61_28950.
Step 4: 2,5-Diamino-6-(5'-triphosphoryl-3',4'-trihydroxy-2'-oxopentyl)-amino-4-oxopyrimidine <=> 7,8-Dihydroneopterin 3'-triphosphate. 7,8-Dihydroneopterin 3'-triphosphate + H2O <=> 2,5-Diamino-6-(5'-triphosphoryl-3',4'-trihydroxy-2'-oxopentyl)-amino-4-oxopyrimidine (R04639, EC 3.5.4.16). Catalysed by GTP cyclohydrolase IA: BAY61_28950.
Step 5: 7,8-Dihydroneopterin 3'-triphosphate <=> Dihydroneopterin phosphate. Reaction R04638. No gene is listed for this step.

The pathway described above: Metabolic pathways - Prauserella marina
KEGG pathway pmad01100
